One subsystem of Path2Models BMID000000140841, a genome-scale metabolic model of Macrococcus caseolyticus (strain JCSC5402): 1 reaction and 1 gene.
The model assigns no subsystems; reactions are grouped by the KEGG pathway of their KEGG reaction, so a group may be only a fragment of its pathway. Arrows are two-way because the pipeline did not curate directions.

reaction | equation | compartment | EC | gene rule | PMID
Penicillin hydrolase | H2O + penicillin <=> penicilloic acid | intracellular | 3.5.2.6 | MCCL_plsB0024 | -

Subsystem: Penicillin and cephalosporin biosynthesis